Rhodosporidium toruloides-GEM_v1.3.0 (SysBioChalmers/MESBcourse): m-cresol degradation
Organism: Rhodotorula toruloides NP11
4 reactions and 2 genes.
The model file names no subsystems; reactions are grouped by the subsystem or pathway that their identifiers have in BiGG, VMH, KEGG or MetaCyc, so a group may be only a fragment of its pathway.

1. Putative aryl-alcohol dehydrogenase AAD3 (EC 1.1.1.-)
   3.22711 prot_M7WXL1 + NAD + 3-hydroxybenzyl alcohol => H+ + NADH + 3-hydroxybenzaldehyde  (cytoplasm)
   Genes: RHTO_03075
   Note: Included by getModelFromHomology

2. Putative aryl-alcohol dehydrogenase AAD3 (EC 1.1.1.-) (reversible)
   1.74071 prot_M7WXL1 + H+ + NADH + 3-hydroxybenzaldehyde => NAD + 3-hydroxybenzyl alcohol  (cytoplasm)
   Genes: RHTO_03075
   Note: Included by getModelFromHomology

3. Putative aryl-alcohol dehydrogenase AAD3 (EC 1.1.1.-)
   32.0181 prot_M7WK50 + NAD + 3-hydroxybenzyl alcohol => H+ + NADH + 3-hydroxybenzaldehyde  (cytoplasm)
   Genes: RHTO_05962
   Note: Included by getModelFromHomology

4. Putative aryl-alcohol dehydrogenase AAD3 (EC 1.1.1.-) (reversible)
   4.01617 prot_M7WK50 + H+ + NADH + 3-hydroxybenzaldehyde => NAD + 3-hydroxybenzyl alcohol  (cytoplasm)
   Genes: RHTO_05962
   Note: Included by getModelFromHomology